Peptidoglycan biosynthesis - Alteromonas sp. D210916BOD_24
KEGG pathway altd00550
Organism: Alteromonas sp. D210916BOD_24 (Prokaryotes > Bacteria > other Gammaproteobacteria > Alteromonas)
The steps and any description are KEGG's general ones. This genome's genes are matched to them by orthology.
Only part of this genome's gene assignments is listed here.
Class: Metabolism > Glycan biosynthesis and metabolism

## Reactions
  UDP-N-acetyl-alpha-D-glucosamine => UDP-N-acetyl-3-(1-carboxyvinyl)-D-glucosamine. Phosphoenolpyruvate + UDP-N-acetyl-alpha-D-glucosamine <=> UDP-N-acetyl-3-(1-carboxyvinyl)-D-glucosamine + Orthophosphate (R00660, EC 2.5.1.7). Catalysed by UDP-N-acetylglucosamine 1-carboxyvinyltransferase: murA (D210916_04520).
  UDP-N-acetylmuramoyl-L-alanine => UDP-N-acetylmuramoyl-L-alanyl-D-glutamate. ATP + UDP-N-acetylmuramoyl-L-alanine + D-Glutamate <=> ADP + Orthophosphate + UDP-N-acetylmuramoyl-L-alanyl-D-glutamate (R02783, EC 6.3.2.9). Catalysed by UDP-N-acetylmuramoylalanine--D-glutamate ligase: murD (D210916_06390).
  UDP-N-acetylmuramoyl-L-alanyl-gamma-D-glutamyl-L-lysine + D-Alanyl-D-alanine => UDPMurNAc(oyl-L-Ala-D-gamma-Glu-L-Lys-D-Ala-D-Ala). ATP + UDP-N-acetylmuramoyl-L-alanyl-gamma-D-glutamyl-L-lysine + D-Alanyl-D-alanine <=> ADP + Orthophosphate + UDPMurNAc(oyl-L-Ala-D-gamma-Glu-L-Lys-D-Ala-D-Ala) (R04573, EC 6.3.2.10). Catalysed by UDP-N-acetylmuramoyl-tripeptide--D-alanyl-D-alanine ligase: murF (D210916_06370).
  UDPMurNAc(oyl-L-Ala-D-gamma-Glu-L-Lys-D-Ala-D-Ala) + di-trans,poly-cis-Undecaprenyl phosphate => MurAc(oyl-L-Ala-D-gamma-Glu-L-Lys-D-Ala-D-Ala)-diphospho-undecaprenol. UDPMurNAc(oyl-L-Ala-D-gamma-Glu-L-Lys-D-Ala-D-Ala) + di-trans,poly-cis-Undecaprenyl phosphate <=> UMP + MurAc(oyl-L-Ala-D-gamma-Glu-L-Lys-D-Ala-D-Ala)-diphospho-undecaprenol (R05629, EC 2.7.8.13). Catalysed by phospho-N-acetylmuramoyl-pentapeptide-transferase: mraY (D210916_06380).
  MurAc(oyl-L-Ala-D-gamma-Glu-L-Lys-D-Ala-D-Ala)-diphospho-undecaprenol => Undecaprenyl-diphospho-N-acetylmuramoyl-(N-acetylglucosamine)-L-alanyl-gamma-D-glutamyl-L-lysyl-D-alanyl-D-alanine. MurAc(oyl-L-Ala-D-gamma-Glu-L-Lys-D-Ala-D-Ala)-diphospho-undecaprenol + UDP-N-acetyl-alpha-D-glucosamine <=> Undecaprenyl-diphospho-N-acetylmuramoyl-(N-acetylglucosamine)-L-alanyl-gamma-D-glutamyl-L-lysyl-D-alanyl-D-alanine + UDP (R05662, EC 2.4.1.227). Catalysed by UDP-N-acetylglucosamine--N-acetylmuramyl-(pentapeptide) pyrophosphoryl-undecaprenol N-acetylglucosamine transferase: murG (D210916_06410).
  UDP-N-acetylmuramoyl-L-alanyl-D-glutamate => UDP-N-acetylmuramoyl-L-alanyl-gamma-D-glutamyl-meso-2,6-diaminopimelate. ATP + UDP-N-acetylmuramoyl-L-alanyl-D-glutamate + meso-2,6-Diaminoheptanedioate <=> ADP + Orthophosphate + UDP-N-acetylmuramoyl-L-alanyl-gamma-D-glutamyl-meso-2,6-diaminopimelate (R02788, EC 6.3.2.13). Catalysed by UDP-N-acetylmuramoyl-L-alanyl-D-glutamate--2,6-diaminopimelate ligase: murE (D210916_06360).
  UDP-N-acetylmuramoyl-L-alanyl-gamma-D-glutamyl-meso-2,6-diaminopimelate + D-Alanyl-D-alanine => UDP-N-acetylmuramoyl-L-alanyl-D-glutamyl-6-carboxy-L-lysyl-D-alanyl-D-alanine. ATP + UDP-N-acetylmuramoyl-L-alanyl-gamma-D-glutamyl-meso-2,6-diaminopimelate + D-Alanyl-D-alanine <=> ADP + Orthophosphate + UDP-N-acetylmuramoyl-L-alanyl-D-glutamyl-6-carboxy-L-lysyl-D-alanyl-D-alanine (R04617, EC 6.3.2.10). Catalysed by UDP-N-acetylmuramoyl-tripeptide--D-alanyl-D-alanine ligase: murF.
  UDP-N-acetylmuramoyl-L-alanyl-D-glutamyl-6-carboxy-L-lysyl-D-alanyl-D-alanine + di-trans,poly-cis-Undecaprenyl phosphate => Undecaprenyl-diphospho-N-acetylmuramoyl-L-alanyl-D-glutamyl-meso-2,6-diaminopimeloyl-D-alanyl-D-alanine. UDP-N-acetylmuramoyl-L-alanyl-D-glutamyl-6-carboxy-L-lysyl-D-alanyl-D-alanine + di-trans,poly-cis-Undecaprenyl phosphate <=> UMP + Undecaprenyl-diphospho-N-acetylmuramoyl-L-alanyl-D-glutamyl-meso-2,6-diaminopimeloyl-D-alanyl-D-alanine (R05630, EC 2.7.8.13). Catalysed by phospho-N-acetylmuramoyl-pentapeptide-transferase: mraY.
  Undecaprenyl-diphospho-N-acetylmuramoyl-L-alanyl-D-glutamyl-meso-2,6-diaminopimeloyl-D-alanyl-D-alanine => Undecaprenyl-diphospho-N-acetylmuramoyl-(N-acetylglucosamine)-L-alanyl-D-glutamyl-meso-2,6-diaminopimeloyl-D-alanyl-D-alanine. Undecaprenyl-diphospho-N-acetylmuramoyl-L-alanyl-D-glutamyl-meso-2,6-diaminopimeloyl-D-alanyl-D-alanine + UDP-N-acetyl-alpha-D-glucosamine <=> Undecaprenyl-diphospho-N-acetylmuramoyl-(N-acetylglucosamine)-L-alanyl-D-glutamyl-meso-2,6-diaminopimeloyl-D-alanyl-D-alanine + UDP (R05032, EC 2.4.1.227). Catalysed by UDP-N-acetylglucosamine--N-acetylmuramyl-(pentapeptide) pyrophosphoryl-undecaprenol N-acetylglucosamine transferase: murG.
  D-Alanine <=> D-Alanyl-D-alanine. ATP + 2 D-Alanine <=> ADP + Orthophosphate + D-Alanyl-D-alanine (R01150, EC 6.3.2.4). Catalysed by D-alanine-D-alanine ligase: D210916_06430.
  trans,trans-Farnesyl diphosphate => di-trans,poly-cis-Undecaprenyl diphosphate. trans,trans-Farnesyl diphosphate + 8 Isopentenyl diphosphate <=> di-trans,poly-cis-Undecaprenyl diphosphate + 8 Diphosphate (R06447, EC 2.5.1.31). Catalysed by undecaprenyl diphosphate synthase: uppS (D210916_23700).

## Other genes on the map
  D210916_06350: peptidoglycan glycosyltransferase FtsI [K03587; EC 3.4.16.4]
  ftsW (D210916_06400): peptidoglycan glycosyltransferase [K03588; EC 2.4.99.28]
  mrcB (D210916_00610): penicillin-binding protein 1B [K05365; EC 2.4.99.28, 3.4.16.4]
  mrdA (D210916_13460): penicillin-binding protein 2 [K05515; EC 3.4.16.4]
  mrdB (D210916_13450): peptidoglycan glycosyltransferase [K05837; EC 2.4.99.28]
  D210916_13430: serine hydrolase [K07258; EC 3.4.16.4]
